One subsystem of Path2Models BMID000000141749, a genome-scale metabolic model of Chromohalobacter salexigens (strain DSM 3043 / ATCC BAA-138 / NCIMB 13768): 2 reactions and 1 gene.
The model assigns no subsystems; reactions are grouped by the KEGG pathway of their KEGG reaction, so a group may be only a fragment of its pathway. Arrows are two-way because the pipeline did not curate directions.

1. 4-fluoromuconolactone lactonohydrolase, EC 3.1.1.45
   H2O + 4-Fluoromuconolactone ⇌ 2 H(+) + maleylacetate + fluoride  (intracellular)
   Genes: CSAL_RS13650
   KEGG R08121

2. 5-fluoromuconolactone lactonohydrolase, EC 3.1.1.45
   H2O + 5-Fluoromuconolactone ⇌ 2 H(+) + maleylacetate + fluoride  (intracellular)
   Genes: CSAL_RS13650
   KEGG R08120

Subsystem: Fluorobenzoate degradation